agita_genomic (mishakula-group/Dechloromonas_agitata_GSM): Valine, leucine and isoleucine degradation
Organism: an organism or community that the file does not name
13 reactions and 13 genes.
The model file names no subsystems; reactions are grouped by the subsystem or pathway that their identifiers have in BiGG, VMH, KEGG or MetaCyc, so a group may be only a fragment of its pathway.

1. (S)-3-Hydroxy-3-methylglutaryl-CoA hydro-lyase (trans-3-methylglutaconyl-CoA-forming), EC 4.2.1.18
   HMG-CoA0 [agitata_c] + 0.01 agitata_rxn01504_agitata_c0_agitata_c upper bound [fraction_reaction] <-> 3-Methylglutaconyl-CoA0 [agitata_c] + H2O0 [agitata_c] + 0.01 agitata_rxn01504_agitata_c0_agitata_c lower bound [fraction_reaction]
   Genes: agitata_NZ_KI912532_1_258173_257400 or agitata_NZ_KI912532_1_790662_791435
   KEGG R02085; MetaNetX MNXR107307

2. (S)-Methylmalonate semialdehyde:NAD+ oxidoreductase, EC 1.2.1.3, 1.1.1.70
   3-Oxo-2-methylpropanoate0 [agitata_c] + H2O0 [agitata_c] + NAD0 [agitata_c] + 0.01 agitata_rxn02729_agitata_c0_agitata_c upper bound [fraction_reaction] <-> Methylmalonate0 [agitata_c] + 2 H+0 [agitata_c] + NADH0 [agitata_c] + 0.01 agitata_rxn02729_agitata_c0_agitata_c lower bound [fraction_reaction]
   Genes: agitata_NZ_KI912532_1_1338042_1336603 or agitata_NZ_KI912532_1_1972421_1970919

3. 3-Hydroxyisopentyl-CoA hydro-lyase, EC 4.2.1.17
   3-Hydroxyisovaleryl-CoA0 [agitata_c] + 0.01 agitata_ECH_3hivcoa_agitata_c upper bound [fraction_reaction] <-> Dimethylacryloyl-CoA0 [agitata_c] + H2O0 [agitata_c] + H+0 [agitata_c] + 0.01 agitata_ECH_3hivcoa_agitata_c lower bound [fraction_reaction]
   Genes: agitata_NZ_KI912532_1_2270378_2272243
   KEGG R04137; MetaNetX MNXR97882

4. 3-Methylcrotonoyl-CoA:carbon-dioxide ligase (ADP-forming), EC 6.4.1.4
   Dimethylacryloyl-CoA0 [agitata_c] + ATP0 [agitata_c] + H2CO30 [agitata_c] + 0.01 agitata_MCCC_agitata_c upper bound [fraction_reaction] -> 3-Methylglutaconyl-CoA0 [agitata_c] + ADP0 [agitata_c] + H+0 [agitata_c] + Phosphate0 [agitata_c]
   Genes: (agitata_NZ_KI912532_1_1106074_1107603 or agitata_NZ_KI912532_1_789041_790645) and (agitata_NZ_KI912532_1_1107628_1109628 or agitata_NZ_KI912532_1_1177021_1178373 or agitata_NZ_KI912532_1_791449_793437)
   KEGG R04138; MetaNetX MNXR101411

5. (2S,3S)-3-hydroxy-2-methylbutanoyl-CoA:NAD+ oxidoreductase, EC 1.1.1.178
   2-methyl-3-hydroxy-butyryl-CoA0 [agitata_c] + NAD0 [agitata_c] + 0.01 agitata_HACD9_agitata_c upper bound [fraction_reaction] <-> 2-Methylacetoacetyl-CoA0 [agitata_c] + H+0 [agitata_c] + NADH0 [agitata_c] + 0.01 agitata_HACD9_agitata_c lower bound [fraction_reaction]
   Genes: agitata_NZ_KI912532_1_225568_224972
   KEGG R04203; MetaNetX MNXR100550

6. 3-Hydroxy-2-methylpropanoate:NAD+ oxidoreductase, EC 1.1.1.35
   (S)-3-Hydroxyisobutyrate0 [agitata_c] + NAD0 [agitata_c] + 0.01 agitata_rxn15510_agitata_c0_agitata_c upper bound [fraction_reaction] <-> H+0 [agitata_c] + (S)-Methylmalonate semialdehyde0 [agitata_c] + NADH0 [agitata_c] + 0.01 agitata_rxn15510_agitata_c0_agitata_c lower bound [fraction_reaction]
   Genes: agitata_NZ_KI912532_1_2270363_2272231

7. (S)-Methylmalonate semialdehyde:NAD+ oxidoreductase (CoA-propanoylating), EC 1.2.1.27
   CoA0 [agitata_c] + (S)-Methylmalonate semialdehyde0 [agitata_c] + NAD0 [agitata_c] + 0.01 agitata_rxn15094_agitata_c0_agitata_c upper bound [fraction_reaction] -> CO20 [agitata_c] + NADH0 [agitata_c] + Propionyl-CoA0 [agitata_c]
   Genes: agitata_NZ_KI912532_1_1338042_1336603

8. (2S,3S)-3-Hydroxy-2-methylbutanoyl-CoA hydro-liase, EC 4.2.1.17
   2-methyl-3-hydroxy-butyryl-CoA0 [agitata_c] + 0.01 agitata_ECOAH9ir_agitata_c upper bound [fraction_reaction] <-> Tiglyl-CoA0 [agitata_c] + H2O0 [agitata_c] + 0.01 agitata_ECOAH9ir_agitata_c lower bound [fraction_reaction]
   Genes: agitata_NZ_KI912532_1_2270378_2272243
   KEGG R04204; MetaNetX MNXR97894

9. (S)-3-Hydroxyisobutyryl-CoA hydro-lyase, EC 4.2.1.17
   Methacrylyl-CoA0 [agitata_c] + H2O0 [agitata_c] + 0.01 agitata_rxn02949_agitata_c0_agitata_c upper bound [fraction_reaction] <-> (S)-3-Hydroxyisobutyryl-CoA0 [agitata_c] + 0.01 agitata_rxn02949_agitata_c0_agitata_c lower bound [fraction_reaction]
   Genes: agitata_NZ_KI912532_1_2270378_2272243
   MetaNetX MNXR97885

10. 3-methylbutanoyl-CoA:enzyme N6-(dihydrolipoyl)lysine S-(3-methylbutanoyl)transferase, EC 2.3.1.168
   Dihydrolipoamide0 [agitata_c] + Isovaleryl-CoA0 [agitata_c] + 0.01 agitata_rxn06586_agitata_c0_agitata_c upper bound [fraction_reaction] <-> S-(3-Methylbutanoyl)-dihydrolipoamide-E0 [agitata_c] + CoA0 [agitata_c] + 0.01 agitata_rxn06586_agitata_c0_agitata_c lower bound [fraction_reaction]

11. 3-methyl-2-oxobutanoate:NAD+ oxidoreductase (CoA-mehtylpropanoylating), EC 1.2.1.25
   3-Methyl-2-oxobutanoate0 [agitata_c] + CoA0 [agitata_c] + NAD0 [agitata_c] + 0.01 agitata_OIVD2_agitata_c upper bound [fraction_reaction] -> CO20 [agitata_c] + Isobutyryl-CoA0 [agitata_c] + NADH0 [agitata_c]
   Genes: agitata_NZ_KI912532_1_1383552_1382680
   KEGG R01210; MetaNetX MNXR102173

12. (S)-3-methyl-2-oxopentanoate:NAD+ 2-oxidoreductase (CoA-methylbutanoylating), EC 1.2.1.25
   3MOP0 [agitata_c] + CoA0 [agitata_c] + NAD0 [agitata_c] + 0.01 agitata_OIVD3_agitata_c upper bound [fraction_reaction] -> 2-Methylbutyryl-CoA0 [agitata_c] + CO20 [agitata_c] + NADH0 [agitata_c]
   Genes: agitata_NZ_KI912532_1_1383552_1382680
   MetaNetX MNXR102174

13. (S)-2-methylbutanoyl-CoA:enzyme N6-(dihydrolipoyl)lysine S-(2-methylbutanoyl)transferase, EC 2.3.1.168
   2-Methylbutyryl-CoA0 [agitata_c] + Dihydrolipoamide0 [agitata_c] + 0.01 agitata_rxn06335_agitata_c0_agitata_c upper bound [fraction_reaction] <-> CoA0 [agitata_c] + S-(2-Methylbutanoyl)-dihydrolipoamide-E0 [agitata_c] + 0.01 agitata_rxn06335_agitata_c0_agitata_c lower bound [fraction_reaction]

Genes: agitata_NZ_KI912532_1_1383552_1382680, agitata_NZ_KI912532_1_258173_257400, agitata_NZ_KI912532_1_790662_791435, agitata_NZ_KI912532_1_1338042_1336603, agitata_NZ_KI912532_1_1972421_1970919, agitata_NZ_KI912532_1_2270378_2272243, agitata_NZ_KI912532_1_1106074_1107603, agitata_NZ_KI912532_1_789041_790645, agitata_NZ_KI912532_1_1107628_1109628, agitata_NZ_KI912532_1_1177021_1178373, agitata_NZ_KI912532_1_791449_793437, agitata_NZ_KI912532_1_225568_224972, agitata_NZ_KI912532_1_2270363_2272231